# Vitamin B6 metabolism - Campylobacter jejuni 32488
KEGG pathway cjz00750
Organism: Campylobacter jejuni 32488 (Prokaryotes > Bacteria > Campylobacterota > Campylobacter)
Derived from the reference map by orthology, which does not show that the pathway is active here.
Class: Metabolism > Metabolism of cofactors and vitamins

Pyridoxal phosphate biosynthesis, erythrose-4P => pyridoxal-P (module M00124, partly present)
1) D-Erythrose 4-phosphate <=> 4-Phospho-D-erythronate. Reaction R01825. No gene is listed for this step.
2) 4-Phospho-D-erythronate <=> 2-Oxo-3-hydroxy-4-phosphobutanoate. Reaction R04210. No gene is listed for this step.
3) 2-Oxo-3-hydroxy-4-phosphobutanoate <=> O-Phospho-4-hydroxy-L-threonine. O-Phospho-4-hydroxy-L-threonine + 2-Oxoglutarate <=> 2-Oxo-3-hydroxy-4-phosphobutanoate + L-Glutamate (R05085, EC 2.6.1.52). Catalysed by phosphoserine aminotransferase: M635_05930.
4) O-Phospho-4-hydroxy-L-threonine => 2-Amino-3-oxo-4-phosphonooxybutyrate. O-Phospho-4-hydroxy-L-threonine + NAD+ <=> 2-Amino-3-oxo-4-phosphonooxybutyrate + NADH + H+ (R05681, EC 1.1.1.262). Catalysed by 4-hydroxythreonine-4-phosphate dehydrogenase: M635_01890.
5) 2-Amino-3-oxo-4-phosphonooxybutyrate => 3-Amino-2-oxopropyl phosphate. 2-Amino-3-oxo-4-phosphonooxybutyrate <=> 3-Amino-2-oxopropyl phosphate + CO2 (R07406, EC 1.1.1.262). Catalysed by 4-hydroxythreonine-4-phosphate dehydrogenase: M635_01890.
6) 3-Amino-2-oxopropyl phosphate => Pyridoxine phosphate. 3-Amino-2-oxopropyl phosphate + 1-Deoxy-D-xylulose 5-phosphate <=> Pyridoxine phosphate + Orthophosphate + 2 H2O (R05838, EC 2.6.99.2). Catalysed by pyridoxine 5-phosphate synthase: M635_01885.
7) Pyridoxine phosphate => Pyridoxal phosphate. Reaction R00278. No gene is listed for this step.

Further reactions
* O-Phospho-4-hydroxy-L-threonine => 4-Hydroxy-L-threonine. O-Phospho-4-hydroxy-L-threonine + H2O <=> 4-Hydroxy-L-threonine + Orthophosphate (R05086, EC 4.2.3.1). Catalysed by threonine synthase: M635_08360.
